# Alanine, aspartate and glutamate metabolism - Streptococcus salivarius 57.I
KEGG pathway stf00250
Organism: Streptococcus salivarius 57.I (Prokaryotes > Bacteria > Bacilli > Streptococcus)
Genes are placed on KEGG's reference pathway by orthology. The organism may not use every step.
Class: Metabolism > Amino acid metabolism

[Reactions]
L-Glutamate <=> Ammonia + 2-Oxoglutarate. L-Glutamate + NADP+ + H2O <=> 2-Oxoglutarate + Ammonia + NADPH + H+ (R00248, EC 1.4.1.4). Catalysed by glutamate dehydrogenase (NADP+): gdhA (Ssal_01768).
L-Glutamate => L-Glutamine. ATP + L-Glutamate + Ammonia <=> ADP + Orthophosphate + L-Glutamine (R00253, EC 6.3.1.2). Catalysed by glutamine synthetase: glnA (Ssal_00235).
L-Glutamine => Ammonia + L-Glutamate. L-Glutamine + H2O <=> L-Glutamate + Ammonia (R00256, EC 6.3.5.5). Catalysed by carbamoyl-phosphate synthase large subunit: carB (Ssal_01639); carbamoyl-phosphate synthase small subunit: carA (Ssal_01640).
L-Glutamine => Carbamoyl phosphate. 2 ATP + L-Glutamine + HCO3- + H2O <=> 2 ADP + Orthophosphate + L-Glutamate + Carbamoyl phosphate (R00575, EC 6.3.5.5). Catalysed by carbamoyl-phosphate synthase large subunit: carB; carbamoyl-phosphate synthase small subunit: carA.
2-Oxoglutaramate => 2-Oxoglutarate. 2-Oxoglutaramate + H2O <=> 2-Oxoglutarate + Ammonia (R00269, EC 3.5.1.3). Catalysed by omega-amidase: mtnU (Ssal_01701).
L-Glutamine => D-Glucosamine 6-phosphate. L-Glutamine + D-Fructose 6-phosphate <=> L-Glutamate + D-Glucosamine 6-phosphate (R00768, EC 2.6.1.16). Catalysed by glutamine---fructose-6-phosphate transaminase (isomerizing): glmS (Ssal_00983).
L-Glutamine => 5-Phosphoribosylamine. 5-Phosphoribosylamine + Diphosphate + L-Glutamate <=> L-Glutamine + 5-Phospho-alpha-D-ribose 1-diphosphate + H2O (R01072, EC 2.4.2.14). Catalysed by amidophosphoribosyltransferase: purF (Ssal_02139).
L-Alanine <=> Pyruvate. L-Alanine + 2-Oxoglutarate <=> Pyruvate + L-Glutamate (R00258, EC 2.6.1.2). Catalysed by alanine-synthesizing transaminase: alaA (Ssal_00403).
Pyruvate => L-Alanine. L-Alanine + NAD+ + H2O <=> Pyruvate + Ammonia + NADH + H+ (R00396, EC 1.4.1.1). Catalysed by alanine dehydrogenase: ald (Ssal_01614).
2-Oxosuccinamate => Oxaloacetate. 2-Oxosuccinamate + H2O <=> Oxaloacetate + Ammonia (R00348, EC 3.5.1.3). Catalysed by omega-amidase: mtnU.
L-Aspartate => L-Asparagine. ATP + L-Aspartate + Ammonia <=> AMP + Diphosphate + L-Asparagine (R00483, EC 6.3.1.1). Catalysed by aspartate--ammonia ligase: asnA (Ssal_01812).
L-Asparagine => L-Aspartate. L-Asparagine + H2O <=> L-Aspartate + Ammonia (R00485, EC 3.5.1.1). Catalysed by L-asparaginase: ansA (Ssal_00308).
L-Asparagine => 2-Oxosuccinamate. L-Asparagine + 2-Oxo acid <=> 2-Oxosuccinamate + L-Amino acid (R01346, EC 2.6.1.14). Catalysed by asparagine---oxo-acid transaminase: Ssal_00959.
L-Aspartate => N6-(1,2-Dicarboxyethyl)-AMP. GTP + IMP + L-Aspartate <=> GDP + Orthophosphate + N6-(1,2-Dicarboxyethyl)-AMP (R01135, EC 6.3.4.4). Catalysed by adenylosuccinate synthase: purA (Ssal_00077).
N6-(1,2-Dicarboxyethyl)-AMP => Fumarate. N6-(1,2-Dicarboxyethyl)-AMP <=> Fumarate + AMP (R01083, EC 4.3.2.2). Catalysed by adenylosuccinate lyase: purB (Ssal_02128).
L-Aspartate => N-Carbamoyl-L-aspartate. Carbamoyl phosphate + L-Aspartate <=> Orthophosphate + N-Carbamoyl-L-aspartate (R01397, EC 2.1.3.2). Catalysed by aspartate carbamoyltransferase catalytic subunit: pyrB (Ssal_01641).
L-Aspartate => N-(L-Arginino)succinate. ATP + L-Citrulline + L-Aspartate <=> AMP + Diphosphate + N-(L-Arginino)succinate (R01954, EC 6.3.4.5). Catalysed by argininosuccinate synthase: argG (Ssal_00198).
N-(L-Arginino)succinate => Fumarate. N-(L-Arginino)succinate <=> Fumarate + L-Arginine (R01086, EC 4.3.2.1). Catalysed by argininosuccinate lyase: argH (Ssal_00199).

[Compounds on the reference map, across all species]
Ammonia; Pyruvate; L-Glutamate; 2-Oxoglutarate; Oxaloacetate; L-Alanine; Succinate; L-Aspartate; L-Glutamine; Fumarate; L-Asparagine; Citrate; Carbamoyl phosphate; Succinate semialdehyde; 4-Aminobutanoate; D-Glucosamine 6-phosphate; D-Aspartate; N-Carbamoyl-L-aspartate; 2-Oxoglutaramate; N-Acetyl-L-aspartate; 2-Oxosuccinamate; 5-Phosphoribosylamine; N-(L-Arginino)succinate; N6-(1,2-Dicarboxyethyl)-AMP; (S)-1-Pyrroline-5-carboxylate; N-Acetylaspartylglutamate; beta-Citryl-L-glutamate; N-Acetylaspartylglutamylglutamate

[Related pathways]
Glycolysis / Gluconeogenesis; Citrate cycle (TCA cycle); Arginine biosynthesis; Purine metabolism; Pyrimidine metabolism; Glycine, serine and threonine metabolism; Monobactam biosynthesis; Lysine biosynthesis; Arginine and proline metabolism; Histidine metabolism; Cyanoamino acid metabolism; D-Amino acid metabolism; Glutathione metabolism; Amino sugar and nucleotide sugar metabolism; Pyruvate metabolism; Glyoxylate and dicarboxylate metabolism; Butanoate metabolism; C5-Branched dibasic acid metabolism; Nicotinate and nicotinamide metabolism; Pantothenate and CoA biosynthesis; Porphyrin metabolism; Nitrogen metabolism
